Sulfur cycle - Psychroserpens sp. NJDZ02
KEGG pathway psyn01320
Organism: Psychroserpens sp. NJDZ02 (Prokaryotes > Bacteria > Bacteroidota > Psychroserpens)
Projected from a reference pathway through KEGG orthologs, so not all of it need apply to this organism.
Class: Pathway map

## Assimilatory sulfate reduction, sulfate => H2S (module M00176, partly present)
1. Sulfate => Adenylyl sulfate. ATP + Sulfate <=> Diphosphate + Adenylyl sulfate (R00529, EC 2.7.7.4). Catalysed by sulfate adenylyltransferase subunit 1: E9099_03950; sulfate adenylyltransferase subunit 2: cysD (E9099_03955).
2. Adenylyl sulfate => 3'-Phosphoadenylyl sulfate. Reaction R00509. No gene is listed for this step.
3. 3'-Phosphoadenylyl sulfate => Sulfite. Thioredoxin + 3'-Phosphoadenylyl sulfate <=> Thioredoxin disulfide + Sulfite + Adenosine 3',5'-bisphosphate (R02021, EC 1.8.4.8). Catalysed by phosphoadenosine phosphosulfate reductase: E9099_03960.
4. Sulfite => Hydrogen sulfide. Hydrogen sulfide + 3 NADP+ + 3 H2O <=> Sulfite + 3 NADPH + 3 H+ (R00858, EC 1.8.1.2). Catalysed by sulfite reductase (NADPH) flavoprotein alpha-component: E9099_07990. Alternatively: Hydrogen sulfide + 6 Oxidized ferredoxin + 3 H2O <=> Sulfite + 6 Reduced ferredoxin + 6 H+ (R00859, EC 1.8.7.1). Catalysed by sulfite reductase (ferredoxin): E9099_03945.

## Other genes on the map
  E9099_03085: quinol oxidase [K05908; EC 1.8.5.2]
